A KEGG organism pathway
Organism: Providencia vermicola (Prokaryotes > Bacteria > Enterobacteria > Providencia)
Projected from a reference pathway through KEGG orthologs, so not all of it need apply to this organism.

Reaction sequence 1
1. beta-D-Glucose 6-phosphate => D-Glucono-1,5-lactone 6-phosphate. beta-D-Glucose 6-phosphate + NADP+ <=> D-Glucono-1,5-lactone 6-phosphate + NADPH + H+ (R02736, EC 1.1.1.363, 1.1.1.49). Catalysed by glucose-6-phosphate 1-dehydrogenase: zwf (G3341_00890), zwf (G3341_10990). Alternatively: beta-D-Glucose 6-phosphate + NAD+ <=> D-Glucono-1,5-lactone 6-phosphate + NADH + H+ (R10907, EC 1.1.1.363). Catalysed by glucose-6-phosphate 1-dehydrogenase: zwf.
2. D-Glucono-1,5-lactone 6-phosphate => 6-Phospho-D-gluconate. D-Glucono-1,5-lactone 6-phosphate + H2O <=> 6-Phospho-D-gluconate (R02035, EC 3.1.1.31). Catalysed by 6-phosphogluconolactonase: G3341_04750, pgl (G3341_14810).
3. 6-Phospho-D-gluconate => D-Ribulose 5-phosphate. 6-Phospho-D-gluconate + NADP+ <=> D-Ribulose 5-phosphate + CO2 + NADPH + H+ (R01528, EC 1.1.1.44). Catalysed by 6-phosphogluconate dehydrogenase: gnd (G3341_00885), gndA (G3341_14535). Alternatively: 6-Phospho-D-gluconate + NAD+ <=> D-Ribulose 5-phosphate + CO2 + NADH + H+ (R10221, EC 1.1.1.343). Catalysed by 6-phosphogluconate dehydrogenase: gnd, gndA.
4. D-Ribulose 5-phosphate <=> D-Xylulose 5-phosphate (R01529, EC 5.1.3.1). Catalysed by ribulose-phosphate 3-epimerase: G3341_00370.
5. From the product of step 3: D-Ribulose 5-phosphate <=> D-Ribose 5-phosphate. D-Ribose 5-phosphate <=> D-Ribulose 5-phosphate (R01056, EC 5.3.1.6). Catalysed by ribose 5-phosphate isomerase A: rpiA (G3341_06180).
6. D-Ribose 5-phosphate + D-Xylulose 5-phosphate <=> Sedoheptulose 7-phosphate + D-Glyceraldehyde 3-phosphate. Sedoheptulose 7-phosphate + D-Glyceraldehyde 3-phosphate <=> D-Ribose 5-phosphate + D-Xylulose 5-phosphate (R01641, EC 2.2.1.1). Catalysed by transketolase: tkt (G3341_03730).
7. Sedoheptulose 7-phosphate + D-Glyceraldehyde 3-phosphate <=> D-Erythrose 4-phosphate + D-Fructose 6-phosphate (R08575, EC 2.2.1.2). Catalysed by transaldolase: tal (G3341_03135).
8. D-Erythrose 4-phosphate + D-Xylulose 5-phosphate <=> D-Fructose 6-phosphate + D-Glyceraldehyde 3-phosphate. D-Fructose 6-phosphate + D-Glyceraldehyde 3-phosphate <=> D-Erythrose 4-phosphate + D-Xylulose 5-phosphate (R01067, EC 2.2.1.1). Catalysed by transketolase: tkt.
9. D-Fructose 6-phosphate <=> alpha-D-Glucose 6-phosphate. alpha-D-Glucose 6-phosphate <=> D-Fructose 6-phosphate (R13199, EC 5.3.1.9). Catalysed by glucose-6-phosphate isomerase: pgi (G3341_01935).
10. alpha-D-Glucose 6-phosphate <=> beta-D-Glucose 6-phosphate (R02739, EC 5.3.1.9). Catalysed by glucose-6-phosphate isomerase: pgi.

Reaction sequence 2
1. alpha-D-Glucose => alpha-D-Glucose 6-phosphate. Polyphosphate + alpha-D-Glucose <=> Polyphosphate + alpha-D-Glucose 6-phosphate (R02189, EC 2.7.1.63). Catalysed by polyphosphate glucokinase: G3341_00880.
2. alpha-D-Glucose 6-phosphate <=> D-Fructose 6-phosphate. Reaction R13199 (pgi), as in step 9 of reaction sequence 1.
3. D-Fructose 6-phosphate => D-Fructose 1,6-bisphosphate. ATP + D-Fructose 6-phosphate <=> ADP + D-Fructose 1,6-bisphosphate (R00756, EC 2.7.1.11). Catalysed by 6-phosphofructokinase 1: pfkA (G3341_19020).
4. D-Fructose 1,6-bisphosphate <=> Glycerone phosphate + D-Glyceraldehyde 3-phosphate (R01068, EC 4.1.2.13). Catalysed by fructose-bisphosphate aldolase, class II: fbaA (G3341_03745); fructose-bisphosphate aldolase, class I: fbaB (G3341_09255).
5. Glycerone phosphate <=> D-Glyceraldehyde 3-phosphate. D-Glyceraldehyde 3-phosphate <=> Glycerone phosphate (R01015, EC 5.3.1.1). Catalysed by triosephosphate isomerase (TIM): tpiA (G3341_18995).
6. D-Glyceraldehyde 3-phosphate <=> 3-Phospho-D-glyceroyl phosphate. D-Glyceraldehyde 3-phosphate + Orthophosphate + NAD+ <=> 3-Phospho-D-glyceroyl phosphate + NADH + H+ (R01061, EC 1.2.1.12). Catalysed by glyceraldehyde 3-phosphate dehydrogenase (phosphorylating): gapA (G3341_09750).
7. 3-Phospho-D-glyceroyl phosphate <=> 3-Phospho-D-glycerate. ATP + 3-Phospho-D-glycerate <=> ADP + 3-Phospho-D-glyceroyl phosphate (R01512, EC 2.7.2.3). Catalysed by phosphoglycerate kinase: pgk (G3341_03740).
8. 3-Phospho-D-glycerate <=> 2-Phospho-D-glycerate. 2-Phospho-D-glycerate <=> 3-Phospho-D-glycerate (R01518, EC 5.4.2.11). Catalysed by 2,3-bisphosphoglycerate-dependent phosphoglycerate mutase: gpmA (G3341_14855); 2,3-bisphosphoglycerate-dependent phosphoglycerate mutase: gpmB (G3341_03075).
9. 2-Phospho-D-glycerate <=> Phosphoenolpyruvate. 2-Phospho-D-glycerate <=> Phosphoenolpyruvate + H2O (R00658, EC 4.2.1.11). Catalysed by enolase 1/2/3: eno (G3341_05185).
10. Phosphoenolpyruvate => Pyruvate. ATP + Pyruvate <=> ADP + Phosphoenolpyruvate (R00200, EC 2.7.1.40). Catalysed by pyruvate kinase: pyk (G3341_11000), pykF (G3341_11780).

Reaction sequence 3
1. Acetyl-CoA + Oxaloacetate <=> Citrate. Citrate + CoA <=> Acetyl-CoA + H2O + Oxaloacetate (R00351, EC 2.3.3.1, 2.3.3.5). Catalysed by citrate synthase: G3341_15005; 2-methylcitrate synthase: prpC (G3341_06755).
2. Citrate => Isocitrate. Citrate <=> cis-Aconitate + H2O (R01325, EC 4.2.1.3). Catalysed by aconitate hydratase 2 / 2-methylisocitrate dehydratase: acnB (G3341_06110); aconitate hydratase A / 2-methylisocitrate dehydratase: acnA (G3341_10025). Then: Isocitrate <=> cis-Aconitate + H2O (R01900, EC 4.2.1.3). Catalysed by aconitate hydratase 2 / 2-methylisocitrate dehydratase: acnB; aconitate hydratase A / 2-methylisocitrate dehydratase: acnA. Alternatively: Citrate <=> Isocitrate (R01324, EC 4.2.1.3). Catalysed by aconitate hydratase 2 / 2-methylisocitrate dehydratase: acnB; aconitate hydratase A / 2-methylisocitrate dehydratase: acnA.
3. Isocitrate => 2-Oxoglutarate. Isocitrate + NADP+ <=> Oxalosuccinate + NADPH + H+ (R01899, EC 1.1.1.42). Catalysed by isocitrate dehydrogenase: icd (G3341_09090). Then: Oxalosuccinate <=> 2-Oxoglutarate + CO2 (R00268, EC 1.1.1.42). Catalysed by isocitrate dehydrogenase: icd. Alternatively: Isocitrate + NADP+ <=> 2-Oxoglutarate + CO2 + NADPH + H+ (R00267, EC 1.1.1.42). Catalysed by isocitrate dehydrogenase: icd.
4. 2-Oxoglutarate + Enzyme N6-(lipoyl)lysine => [Dihydrolipoyllysine-residue succinyltransferase] S-succinyldihydrolipoyllysine. 2-Oxoglutarate + Thiamin diphosphate <=> 3-Carboxy-1-hydroxypropyl-ThPP + CO2 (R00621, EC 1.2.4.2). Catalysed by 2-oxoglutarate dehydrogenase E1 component: sucA (G3341_14980). Then: 3-Carboxy-1-hydroxypropyl-ThPP + Enzyme N6-(lipoyl)lysine <=> [Dihydrolipoyllysine-residue succinyltransferase] S-succinyldihydrolipoyllysine + Thiamin diphosphate (R03316, EC 1.2.4.2). Catalysed by 2-oxoglutarate dehydrogenase E1 component: sucA. Alternatively: 2-Oxoglutarate + Enzyme N6-(lipoyl)lysine <=> [Dihydrolipoyllysine-residue succinyltransferase] S-succinyldihydrolipoyllysine + CO2 (R01700, EC 1.2.4.2). Catalysed by 2-oxoglutarate dehydrogenase E1 component: sucA.
5. [Dihydrolipoyllysine-residue succinyltransferase] S-succinyldihydrolipoyllysine => Succinyl-CoA + Enzyme N6-(dihydrolipoyl)lysine. Succinyl-CoA + Enzyme N6-(dihydrolipoyl)lysine <=> CoA + [Dihydrolipoyllysine-residue succinyltransferase] S-succinyldihydrolipoyllysine (R02570, EC 2.3.1.61). Catalysed by 2-oxoglutarate dehydrogenase E2 component (dihydrolipoamide succinyltransferase): odhB (G3341_14975).
6. Enzyme N6-(dihydrolipoyl)lysine => Enzyme N6-(lipoyl)lysine. Enzyme N6-(dihydrolipoyl)lysine + NAD+ <=> Enzyme N6-(lipoyl)lysine + NADH + H+ (R07618, EC 1.8.1.4). Catalysed by dihydrolipoyl dehydrogenase: lpdA (G3341_06100).
7. Succinyl-CoA <=> Succinate. ATP + Succinate + CoA <=> ADP + Orthophosphate + Succinyl-CoA (R00405, EC 6.2.1.5). Catalysed by succinyl-CoA synthetase alpha subunit: sucD (G3341_14965); succinyl-CoA synthetase beta subunit: sucC (G3341_14970).
8. Succinate <=> Fumarate. Quinone + Succinate <=> Hydroquinone + Fumarate (R02164, EC 1.3.5.1). Catalysed by succinate dehydrogenase flavoprotein subunit: sdhA (G3341_14990); succinate dehydrogenase iron-sulfur subunit: G3341_14985; succinate dehydrogenase cytochrome b subunit: sdhC (G3341_15000); succinate dehydrogenase membrane anchor subunit: sdhD (G3341_14995); succinate dehydrogenase flavoprotein subunit: frdA (G3341_16935); succinate dehydrogenase iron-sulfur subunit: G3341_16940; succinate dehydrogenase subunit C: frdC (G3341_16945); succinate dehydrogenase subunit D: frdD (G3341_16950).
9. Fumarate <=> (S)-Malate. (S)-Malate <=> Fumarate + H2O (R01082, EC 4.2.1.2). Catalysed by fumarate hydratase, class I: G3341_17215; fumarate hydratase, class II: fumC (G3341_10145).
10. (S)-Malate => Oxaloacetate. (S)-Malate + NAD+ <=> Oxaloacetate + NADH + H+ (R00342, EC 1.1.1.37). Catalysed by malate dehydrogenase: mdh (G3341_17825). Alternatively: (S)-Malate + Quinone <=> Oxaloacetate + Hydroquinone (R00361, EC 1.1.5.4). Catalysed by malate dehydrogenase (quinone): mqo (G3341_17910).

Reaction sequence 4 (genes listed for only part of it)
1. Oxaloacetate + Propanoyl-CoA <=> 2-Methylcitrate. 2-Methylcitrate + CoA <=> Propanoyl-CoA + Oxaloacetate + H2O (R00931, EC 2.3.3.5). Catalysed by 2-methylcitrate synthase: prpC.
2. 2-Methylcitrate => 2-Methyl-trans-aconitate. Reaction R11263. No gene is listed for this step.
3. 2-Methyl-trans-aconitate => (Z)-But-2-ene-1,2,3-tricarboxylate. Reaction R11264. No gene is listed for this step.
Alternative to steps 2-3: 2-Methylcitrate => (Z)-But-2-ene-1,2,3-tricarboxylate. 2-Methylcitrate <=> (Z)-But-2-ene-1,2,3-tricarboxylate + H2O (R04424, EC 4.2.1.79). Catalysed by 2-methylcitrate dehydratase: G3341_06750.
4. (Z)-But-2-ene-1,2,3-tricarboxylate <=> (2S,3R)-3-Hydroxybutane-1,2,3-tricarboxylate. (2S,3R)-3-Hydroxybutane-1,2,3-tricarboxylate <=> (Z)-But-2-ene-1,2,3-tricarboxylate + H2O (R04425, EC 4.2.1.99). Catalysed by aconitate hydratase 2 / 2-methylisocitrate dehydratase: acnB; aconitate hydratase A / 2-methylisocitrate dehydratase: acnA.
5. (2S,3R)-3-Hydroxybutane-1,2,3-tricarboxylate <=> Succinate. (2S,3R)-3-Hydroxybutane-1,2,3-tricarboxylate <=> Pyruvate + Succinate (R00409, EC 4.1.3.30). Catalysed by isocitrate/methylisocitrate lyase: aceA (G3341_01875); methylisocitrate lyase: prpB (G3341_06760).
6. Succinate <=> Fumarate. Reaction R02164 (sdhA, G3341_14985, sdhC, sdhD, frdA, G3341_16940, frdC, frdD), as in step 8 of reaction sequence 3.
7. Fumarate <=> (S)-Malate. Reaction R01082 (G3341_17215, fumC), as in step 9 of reaction sequence 3.
8. (S)-Malate => Oxaloacetate. Reaction R00342 (mdh), as in step 10 of reaction sequence 3. Alternatively: Reaction R00361 (mqo), as in step 10 of reaction sequence 3.

Reaction sequence 5
1. Acetyl-CoA + Oxaloacetate <=> Citrate. Reaction R00351 (G3341_15005, prpC), as in step 1 of reaction sequence 3.
2. Citrate => cis-Aconitate. Reaction R01325 (acnB, acnA), as in step 2 of reaction sequence 3.
3. cis-Aconitate => Isocitrate. Reaction R01900 (acnB, acnA), as in step 2 of reaction sequence 3.
4. Isocitrate => Glyoxylate. Isocitrate <=> Succinate + Glyoxylate (R00479, EC 4.1.3.1). Catalysed by isocitrate/methylisocitrate lyase: aceA.
5. Acetyl-CoA + Glyoxylate <=> (S)-Malate. (S)-Malate + CoA <=> Acetyl-CoA + H2O + Glyoxylate (R00472, EC 2.3.3.9). Catalysed by malate synthase: aceB (G3341_01870).
6. (S)-Malate <=> Oxaloacetate. Reaction R00342 (mdh), as in step 10 of reaction sequence 3.

Reaction sequence 6
1. beta-D-Glucose 6-phosphate => D-Glucono-1,5-lactone 6-phosphate. Reaction R02736 (zwf), as in step 1 of reaction sequence 1.
2. D-Glucono-1,5-lactone 6-phosphate => 6-Phospho-D-gluconate. Reaction R02035 (G3341_04750, pgl), as in step 2 of reaction sequence 1.
3. 6-Phospho-D-gluconate => 2-Dehydro-3-deoxy-6-phospho-D-gluconate. 6-Phospho-D-gluconate <=> 2-Dehydro-3-deoxy-6-phospho-D-gluconate + H2O (R02036, EC 4.2.1.12). Catalysed by phosphogluconate dehydratase: G3341_01890.
4. 2-Dehydro-3-deoxy-6-phospho-D-gluconate <=> D-Glyceraldehyde 3-phosphate + Pyruvate (R05605, EC 4.1.2.14). Catalysed by 2-dehydro-3-deoxyphosphogluconate aldolase / (4S)-4-hydroxy-2-oxoglutarate aldolase: G3341_01885, G3341_12940.

Reaction sequence 7
1. Glycine + Lipoylprotein <=> [Protein]-S8-aminomethyldihydrolipoyllysine + CO2 (R03425, EC 1.4.4.2). Catalysed by glycine cleavage system P protein (glycine dehydrogenase): gcvP (G3341_06235).
2. [Protein]-S8-aminomethyldihydrolipoyllysine + Tetrahydrofolate <=> Dihydrolipoylprotein + 5,10-Methylenetetrahydrofolate + Ammonia (R04125, EC 2.1.2.10). Catalysed by glycine cleavage system T protein (aminomethyltransferase): gcvT (G3341_06225).
3. Dihydrolipoylprotein => Lipoylprotein. Dihydrolipoylprotein + NAD+ <=> Lipoylprotein + NADH + H+ (R03815, EC 1.8.1.4). Catalysed by dihydrolipoyl dehydrogenase: lpdA.
4. From the substrate of step 2: Glycine + Tetrahydrofolate => Ammonia + 5,10-Methylenetetrahydrofolate. Glycine + Tetrahydrofolate + NAD+ <=> 5,10-Methylenetetrahydrofolate + Ammonia + CO2 + NADH + H+ (R01221, EC 1.4.1.27). Catalysed by glycine cleavage system P protein (glycine dehydrogenase): gcvP; dihydrolipoyl dehydrogenase: lpdA; glycine cleavage system T protein (aminomethyltransferase): gcvT; glycine cleavage system H protein: gcvH (G3341_06230).

Reaction sequence 8
1. 3-Phospho-D-glycerate => 3-Phosphonooxypyruvate. 3-Phospho-D-glycerate + NAD+ <=> 3-Phosphonooxypyruvate + NADH + H+ (R01513, EC 1.1.1.95). Catalysed by D-3-phosphoglycerate dehydrogenase / 2-oxoglutarate reductase: G3341_00495, serA (G3341_06185).
2. 3-Phosphonooxypyruvate => O-Phospho-L-serine. O-Phospho-L-serine + 2-Oxoglutarate <=> 3-Phosphonooxypyruvate + L-Glutamate (R04173, EC 2.6.1.52). Catalysed by phosphoserine aminotransferase: serC (G3341_14170).
3. O-Phospho-L-serine => L-Serine. O-Phospho-L-serine + H2O <=> L-Serine + Orthophosphate (R00582, EC 3.1.3.3). Catalysed by phosphoserine phosphatase: serB (G3341_03035).

Reaction sequence 9
1. L-Serine => O-Acetyl-L-serine. L-Serine + Acetyl-CoA <=> O-Acetyl-L-serine + CoA (R00586, EC 2.3.1.30). Catalysed by serine O-acetyltransferase: cysE (G3341_19140).
2. O-Acetyl-L-serine + Hydrogen sulfide => L-Cysteine. O-Acetyl-L-serine + Hydrogen sulfide <=> L-Cysteine + Acetate (R00897, EC 2.5.1.47). Catalysed by cysteine synthase: cysK (G3341_07470).

Reaction sequence 10
1. Acetyl-CoA <=> Acetyl phosphate. Acetyl-CoA + Orthophosphate <=> CoA + Acetyl phosphate (R00230, EC 2.3.1.8). Catalysed by phosphate acetyltransferase: pta (G3341_08050).
2. Acetyl phosphate <=> Acetate. ATP + Acetate <=> ADP + Acetyl phosphate (R00315, EC 2.7.2.1). Catalysed by acetate kinase: ackA (G3341_08055).

Reaction sequence 11 (genes listed for only part of it)
1. CO2 + D-Ribulose 1,5-bisphosphate => 3-Phospho-D-glycerate. Reaction R00024. No gene is listed for this step.
2. 3-Phospho-D-glycerate <=> 3-Phospho-D-glyceroyl phosphate. Reaction R01512 (pgk), as in step 7 of reaction sequence 2.
3. 3-Phospho-D-glyceroyl phosphate <=> D-Glyceraldehyde 3-phosphate. Reaction R01061 (gapA), as in step 6 of reaction sequence 2.
4. D-Glyceraldehyde 3-phosphate <=> Glycerone phosphate. Reaction R01015 (tpiA), as in step 5 of reaction sequence 2.
5. D-Glyceraldehyde 3-phosphate + Glycerone phosphate <=> D-Fructose 1,6-bisphosphate. Reaction R01068 (fbaA, fbaB), as in step 4 of reaction sequence 2.
6. D-Fructose 1,6-bisphosphate => D-Fructose 6-phosphate. D-Fructose 1,6-bisphosphate + H2O <=> D-Fructose 6-phosphate + Orthophosphate (R00762, EC 3.1.3.11). Catalysed by fructose-1,6-bisphosphatase II: glpX (G3341_12785); fructose-1,6-bisphosphatase I: fbp (G3341_17840).
7. D-Fructose 6-phosphate + D-Glyceraldehyde 3-phosphate <=> D-Erythrose 4-phosphate + D-Xylulose 5-phosphate. Reaction R01067 (tkt), as in step 8 of reaction sequence 1.
8. D-Erythrose 4-phosphate + Glycerone phosphate => Sedoheptulose 1,7-bisphosphate. Sedoheptulose 1,7-bisphosphate <=> Glycerone phosphate + D-Erythrose 4-phosphate (R01829, EC 4.1.2.13). Catalysed by fructose-bisphosphate aldolase, class II: fbaA; fructose-bisphosphate aldolase, class I: fbaB.
9. From the product of step 7: D-Erythrose 4-phosphate + D-Fructose 6-phosphate <=> Sedoheptulose 7-phosphate + D-Glyceraldehyde 3-phosphate. Reaction R08575 (tal), as in step 7 of reaction sequence 1.
10. From the product of step 8: Sedoheptulose 1,7-bisphosphate => Sedoheptulose 7-phosphate. Reaction R01845. No gene is listed for this step.
11. Sedoheptulose 7-phosphate + D-Glyceraldehyde 3-phosphate <=> D-Ribose 5-phosphate + D-Xylulose 5-phosphate. Reaction R01641 (tkt), as in step 6 of reaction sequence 1.
12. D-Ribose 5-phosphate <=> D-Ribulose 5-phosphate. Reaction R01056 (rpiA), as in step 5 of reaction sequence 1.
13. From the product of step 11: D-Xylulose 5-phosphate <=> D-Ribulose 5-phosphate. Reaction R01529 (G3341_00370), as in step 4 of reaction sequence 1.
14. D-Ribulose 5-phosphate => D-Ribulose 1,5-bisphosphate. ATP + D-Ribulose 5-phosphate <=> ADP + D-Ribulose 1,5-bisphosphate (R01523, EC 2.7.1.19). Catalysed by phosphoribulokinase: G3341_01565.

Reaction sequence 12 (genes listed for only part of it)
1. Phosphoenolpyruvate => Oxaloacetate. Orthophosphate + Oxaloacetate <=> H2O + Phosphoenolpyruvate + CO2 (R00345, EC 4.1.1.31). Catalysed by phosphoenolpyruvate carboxylase: ppc (G3341_18860).
2. Oxaloacetate <=> L-Aspartate. Reaction R00355. No gene is listed for this step.
3. L-Aspartate <=> Oxaloacetate. Reaction R00355. No gene is listed for this step.
4. Oxaloacetate => Phosphoenolpyruvate. ATP + Oxaloacetate <=> ADP + Phosphoenolpyruvate + CO2 (R00341, EC 4.1.1.49). Catalysed by phosphoenolpyruvate carboxykinase (ATP): pckA (G3341_00440).

Further reactions
Acetyl-CoA => Malonyl-CoA. ATP + Acetyl-CoA + HCO3- <=> ADP + Orthophosphate + Malonyl-CoA (R00742, EC 6.4.1.2). Catalysed by acetyl-CoA carboxylase, biotin carboxylase subunit: accC (G3341_16670); acetyl-CoA carboxylase carboxyl transferase subunit alpha: accA (G3341_10650), accA (G3341_15520); acetyl-CoA carboxylase carboxyl transferase subunit beta: accD (G3341_07980); acetyl-CoA carboxylase biotin carboxyl carrier protein: accB (G3341_16665); acetyl-CoA/propionyl-CoA/long-chain acyl-CoA carboxylase, biotin carboxylase, biotin carboxyl carrier protein: G3341_08350.
3-Hydroxypropionyl-CoA => Propenoyl-CoA. 3-Hydroxypropionyl-CoA <=> Propenoyl-CoA + H2O (R03045, EC 4.2.1.17). Catalysed by 3-hydroxyacyl-CoA dehydrogenase / enoyl-CoA hydratase / 3-hydroxybutyryl-CoA epimerase: fadJ (G3341_07830); 3-hydroxyacyl-CoA dehydrogenase / enoyl-CoA hydratase / 3-hydroxybutyryl-CoA epimerase / enoyl-CoA isomerase: fadB (G3341_02660).
Propanoyl-CoA => (S)-Methylmalonyl-CoA. ATP + Propanoyl-CoA + HCO3- <=> ADP + Orthophosphate + (S)-Methylmalonyl-CoA (R01859, EC 6.4.1.3). Catalysed by acetyl-CoA/propionyl-CoA/long-chain acyl-CoA carboxylase, biotin carboxylase, biotin carboxyl carrier protein: G3341_08350.
Crotonoyl-CoA <=> (S)-3-Hydroxybutanoyl-CoA. (S)-3-Hydroxybutanoyl-CoA <=> Crotonoyl-CoA + H2O (R03026, EC 4.2.1.17). Catalysed by 3-hydroxyacyl-CoA dehydrogenase / enoyl-CoA hydratase / 3-hydroxybutyryl-CoA epimerase: fadJ; 3-hydroxyacyl-CoA dehydrogenase / enoyl-CoA hydratase / 3-hydroxybutyryl-CoA epimerase / enoyl-CoA isomerase: fadB.
(S)-3-Hydroxybutanoyl-CoA <=> Acetoacetyl-CoA. (S)-3-Hydroxybutanoyl-CoA + NAD+ <=> Acetoacetyl-CoA + NADH + H+ (R01975, EC 1.1.1.35). Catalysed by 3-hydroxyacyl-CoA dehydrogenase / enoyl-CoA hydratase / 3-hydroxybutyryl-CoA epimerase: fadJ; 3-hydroxyacyl-CoA dehydrogenase / enoyl-CoA hydratase / 3-hydroxybutyryl-CoA epimerase / enoyl-CoA isomerase: fadB.
Acetoacetyl-CoA <=> Acetyl-CoA. 2 Acetyl-CoA <=> CoA + Acetoacetyl-CoA (R00238, EC 2.3.1.9). Catalysed by acetyl-CoA C-acetyltransferase: G3341_13540.
Pyruvate => Phosphoenolpyruvate. ATP + Pyruvate + H2O <=> AMP + Phosphoenolpyruvate + Orthophosphate (R00199, EC 2.7.9.2). Catalysed by pyruvate, water dikinase: ppsA (G3341_11845).
Hydrogen peroxide => Oxygen. 2 Hydrogen peroxide <=> Oxygen + 2 H2O (R00009, EC 1.11.1.6). Catalysed by catalase: G3341_08210.
Glycine => L-Serine. 5,10-Methylenetetrahydrofolate + Glycine + H2O <=> Tetrahydrofolate + L-Serine (R00945, EC 2.1.2.1). Catalysed by glycine hydroxymethyltransferase: G3341_07270.
(S)-Malate <=> Pyruvate. (S)-Malate + NAD+ <=> Pyruvate + CO2 + NADH + H+ (R00214, EC 1.1.1.38). Catalysed by malate dehydrogenase (oxaloacetate-decarboxylating): G3341_14600.
Acetate => Acetyl-CoA. ATP + Acetate + CoA <=> AMP + Diphosphate + Acetyl-CoA (R00235, EC 6.2.1.1). Catalysed by acetyl-CoA synthetase: acs (G3341_00295).
10-Formyltetrahydrofolate => 5,10-Methenyltetrahydrofolate. 5,10-Methenyltetrahydrofolate + H2O <=> 10-Formyltetrahydrofolate + H+ (R01655, EC 3.5.4.9). Catalysed by methylenetetrahydrofolate dehydrogenase (NADP+) / methenyltetrahydrofolate cyclohydrolase: folD (G3341_05445).
5,10-Methenyltetrahydrofolate => 5,10-Methylenetetrahydrofolate. 5,10-Methylenetetrahydrofolate + NADP+ <=> 5,10-Methenyltetrahydrofolate + NADPH (R01220, EC 1.5.1.5). Catalysed by methylenetetrahydrofolate dehydrogenase (NADP+) / methenyltetrahydrofolate cyclohydrolase: folD.
5,10-Methylenetetrahydrofolate => 5-Methyltetrahydrofolate. 5-Methyltetrahydrofolate + NAD+ <=> 5,10-Methylenetetrahydrofolate + NADH + H+ (R07168, EC 1.5.1.54). Catalysed by methylenetetrahydrofolate reductase (NADH): G3341_02835, metF (G3341_18845).
3-Oxopropanoate => Acetyl-CoA. 3-Oxopropanoate + CoA + NAD+ <=> Acetyl-CoA + CO2 + NADH + H+ (R00705, EC 1.2.1.18, 1.2.1.27). Catalysed by malonate-semialdehyde dehydrogenase (acetylating) / methylmalonate-semialdehyde dehydrogenase: G3341_05665, G3341_14630.
3-Oxopropanoate => Acetyl-CoA. 3-Oxopropanoate + CoA + NADP+ <=> Acetyl-CoA + CO2 + NADPH + H+ (R00706, EC 1.2.1.18). Catalysed by malonate-semialdehyde dehydrogenase (acetylating) / methylmalonate-semialdehyde dehydrogenase: G3341_05665, G3341_14630.
2-Dehydro-3-deoxy-D-gluconate => 2-Dehydro-3-deoxy-6-phospho-D-gluconate. ATP + 2-Dehydro-3-deoxy-D-gluconate <=> ADP + 2-Dehydro-3-deoxy-6-phospho-D-gluconate (R01541, EC 2.7.1.45). Catalysed by 2-dehydro-3-deoxygluconokinase: G3341_12935.
(S)-Malate <=> Pyruvate + CO2. (S)-Malate + NADP+ <=> Pyruvate + CO2 + NADPH + H+ (R00216, EC 1.1.1.40). Catalysed by malate dehydrogenase (oxaloacetate-decarboxylating)(NADP+): maeB (G3341_09475).
D-Ribose 5-phosphate <=> 5-Phospho-alpha-D-ribose 1-diphosphate. ATP + D-Ribose 5-phosphate <=> AMP + 5-Phospho-alpha-D-ribose 1-diphosphate (R01049, EC 2.7.6.1). Catalysed by ribose-phosphate pyrophosphokinase: G3341_11265.
Pyruvate => Acetyl-CoA. Pyruvate + CoA + NAD+ <=> Acetyl-CoA + CO2 + NADH + H+ (R00209, EC 1.2.1.104). Catalysed by pyruvate dehydrogenase E1 component: aceE (G3341_06090); dihydrolipoyl dehydrogenase: lpdA; pyruvate dehydrogenase E2 component (dihydrolipoyllysine-residue acetyltransferase): aceF (G3341_06095).
(S)-3-Hydroxybutanoyl-CoA <=> Acetoacetyl-CoA. (S)-3-Hydroxybutanoyl-CoA + NADP+ <=> Acetoacetyl-CoA + NADPH + H+ (R01976, EC 1.1.1.157). Catalysed by 3-hydroxybutyryl-CoA dehydrogenase: G3341_00970, G3341_13545.
2-Oxoglutarate => Succinyl-CoA. 2-Oxoglutarate + CoA + NAD+ <=> Succinyl-CoA + CO2 + NADH + H+ (R08549, EC 1.2.1.105). Catalysed by 2-oxoglutarate dehydrogenase E1 component: sucA; dihydrolipoyl dehydrogenase: lpdA; 2-oxoglutarate dehydrogenase E2 component (dihydrolipoamide succinyltransferase): odhB.
alpha-D-Glucose 6-phosphate <=> beta-D-Fructose 6-phosphate (R02740, EC 5.3.1.9). Catalysed by glucose-6-phosphate isomerase: pgi.
L-Serine => Ammonia + Pyruvate. L-Serine <=> Pyruvate + Ammonia (R00220, EC 4.3.1.17, 4.3.1.19). Catalysed by L-serine dehydratase: G3341_09600, G3341_14455; threonine dehydratase: ilvA (G3341_18405).
Ammonia => Carbamoyl phosphate. ATP + Ammonia + HCO3- <=> ADP + Carbamoyl phosphate + H2O (R00150, EC 2.7.2.2). Catalysed by carbamate kinase: G3341_00825.
Formate => CO2. Formate + NAD+ <=> H+ + CO2 + NADH (R00519, EC 1.17.1.9). Catalysed by formate dehydrogenase major subunit: fdnG (G3341_19450); formate dehydrogenase iron-sulfur subunit: fdxH (G3341_19445); formate dehydrogenase subunit gamma: fdoI (G3341_19440).
D-Gluconic acid => 6-Phospho-D-gluconate. ATP + D-Gluconic acid <=> ADP + 6-Phospho-D-gluconate (R01737, EC 2.7.1.12). Catalysed by gluconokinase: gntK (G3341_02115).
Formaldehyde => Formate. S-Formylglutathione + H2O <=> Formate + Glutathione (R00527, EC 3.1.2.12). Catalysed by S-formylglutathione hydrolase: fghA (G3341_10545), fghA (G3341_20320).
Formaldehyde => Formate. S-(Hydroxymethyl)glutathione + NAD+ <=> S-Formylglutathione + NADH + H+ (R06983, EC 1.1.1.284). Catalysed by S-(hydroxymethyl)glutathione dehydrogenase / alcohol dehydrogenase: G3341_10550, G3341_20310.

Name of this pathway: Carbon metabolism - Providencia vermicola
KEGG pathway pvc01200
Class: Pathway map

Carbon metabolism is the most basic aspect of life. This map presents an overall view of central carbon metabolism, where the number of carbons is shown for each compound denoted by a circle, excluding a cofactor (CoA, CoM, THF, or THMPT) that is replaced by an asterisk. The map contains carbon utilization pathways of glycolysis (map00010), pentose phosphate pathway (map00030), and citrate cycle (map00020), and six known carbon fixation pathways (map00710 and map00720) as well as some pathways of methane metabolism (map00680). The six carbon fixation pathways are: (1) reductive pentose phosphate cycle (Calvin cycle) in plants and cyanobacteria that perform oxygenic photosynthesis, (2) reductive citrate cycle in photosynthetic green sulfur bacteria and some chemolithoautotrophs, (3) 3-hydroxypropionate bi-cycle in photosynthetic green nonsulfur bacteria, two variants of 4-hydroxybutyrate pathways in Crenarchaeota called (4) hydroxypropionate-hydroxybutyrate cycle and (5) dicarboxylate-hydroxybutyrate cycle, and (6) reductive acetyl-CoA pathway in methanogenic bacteria.

Modules complete in this genome
Serine biosynthesis, glycerate-3P => serine (M00020)
Cysteine biosynthesis, serine => cysteine (M00021)
Citrate cycle, first carbon oxidation, oxaloacetate => 2-oxoglutarate (M00010)
Citrate cycle, second carbon oxidation, 2-oxoglutarate => oxaloacetate (M00011)
Glyoxylate cycle (M00012)
Glycolysis, core module involving three-carbon compounds (M00002)
Pentose phosphate pathway (Pentose phosphate cycle) (M00004)
PRPP biosynthesis, ribose-5P => PRPP (M00005)
Pentose phosphate pathway, oxidative phase, glucose-6P => ribulose-5P (M00006)
Glycolysis (Embden-Meyerhof pathway), glucose => pyruvate (M00001)
Pentose phosphate pathway, non-oxidative phase, fructose-6P => ribose-5P (M00007)
Entner-Doudoroff pathway, glucose-6P => glyceraldehyde-3P + pyruvate (M00008)
Citrate cycle (TCA cycle, Krebs cycle) (M00009)
Glycine cleavage system (M00621)
Phosphate acetyltransferase-acetate kinase pathway, acetyl-CoA => acetate (M00579)
CAM (Crassulacean acid metabolism), dark (M00168)
Pyruvate oxidation, pyruvate => acetyl-CoA (M00307)
Methylcitrate cycle (M00982)
